D-Glutamine and D-glutamate metabolism in Pseudomonas putida
Subsystem of 303.754 (emmamglass/ProbioticsAndWomensHealth), a genome-scale metabolic model of Pseudomonas putida. It holds 4 reactions and 8 genes.
The model file names no subsystems; reactions are grouped by the subsystem or pathway that their identifiers have in BiGG, VMH, KEGG or MetaCyc, so a group may be only a fragment of its pathway.
The model names genes by KEGG entries, such as sti:Sthe_1991. These are probably homologs, not this organism's own genes.

reaction | equation | compartment | EC | gene rule | PMID
UDP-N-acetylmuramate:L-alanine ligase (ADP-forming) | ATP + L-Alanine + UDP-MurNAc -> UDP-N-acetylmuramoyl-L-alanine + ADP + Phosphate + H+ | cytosol | 6.3.2.8 | sti:Sthe_1991 or mcg:GL4_0392 or ppt:PPS_4355 | -
UDP-N-acetylmuramoyl-L-alanine:D-glutamate ligase(ADP-forming) | D-Glutamate + UDP-N-acetylmuramoyl-L-alanine + ATP -> UDP-N-acetylmuramoyl-L-alanyl-D-glutamate + ADP + Phosphate + H+ | cytosol | 6.3.2.9 | ppuh:B479_21920 | -
D-Glutamine amidohydrolase | D-Glutamine + H2O -> NH3 + D-Glutamate | cytosol | 3.5.1.2, 3.5.1.35, 3.5.1.38 | hht:F506_08165 or ppuh:B479_09975 or ppuh:B479_10655 | -
Glutamate Racemase | L-Glutamate <-> D-Glutamate | cytosol | 5.1.1.3 | ppuh:B479_04175 | -